Folate biosynthesis in Escherichia coli O26:H11 str. 11368
Subsystem of Escherichia_23 (cgj-tang/MAMBO_MCMC_run), a genome-scale metabolic model of Escherichia coli O26:H11 str. 11368. It holds 15 reactions and 12 genes.
The model file names no subsystems; reactions are grouped by the subsystem or pathway that their identifiers have in BiGG, VMH, KEGG or MetaCyc, so a group may be only a fragment of its pathway.

1. 5 6 7 8 tetrahydrobiopterin NAD oxidoreductase, EC 1.5.1.34, 1.6.99.7
   NADH + H+ + Dihydrobiopterin <-> NAD + Tetrahydrobiopterin  (cytosol_0)
   Genes: fig|573235.3.peg.657

2. 5 6 7 8 tetrahydrobiopterin NADP oxidoreductase, EC 1.5.1.34
   NADPH + H+ + Dihydrobiopterin <-> NADP + Tetrahydrobiopterin  (cytosol_0)
   Genes: fig|573235.3.peg.657

3. chorismate:L-glutamine aminotransferase, EC 2.6.1.85
   L-Glutamine + Chorismate <-> L-Glutamate + ADC  (cytosol_0)
   Genes: (fig|573235.3.peg.4555) or (fig|573235.3.peg.1856) or (fig|573235.3.peg.2625)

4. 7,8-dihydropteroate:L-glutamate ligase (ADP-forming), EC 6.3.2.12, 6.3.2.17
   ATP + L-Glutamate + Dihydropteroate -> ADP + Phosphate + H+ + Dihydrofolate  (cytosol_0)
   Genes: (fig|573235.3.peg.3373) and (fig|573235.3.peg.3373)

5. Tetrahydrofolate:L-glutamate gamma-ligase (ADP-forming), EC 6.3.2.17
   ATP + L-Glutamate + Tetrahydrofolate -> ADP + Phosphate + H+ + THF-L-glutamate  (cytosol_0)
   Genes: (fig|573235.3.peg.3373) and (fig|573235.3.peg.3373)

6. 4-amino-4-deoxychorismate pyruvate-lyase, EC 4.1.3.38
   ADC -> Pyruvate + H+ + ABEE  (cytosol_0)
   Genes: fig|573235.3.peg.1462

7. 2 amino 4 hydroxy 6 hydroxymethyl 7 8 dihydropteridine diphosphate 4 aminobenzoate 2 amino 4 hydroxydihydropteridine 6 methenyltransferase, EC 2.5.1.15
   ABEE + 2-Amino-4-hydroxy-6-hydroxymethyl-7-8-dihydropteridinediphosphate -> PPi + H+ + Dihydropteroate  (cytosol_0)
   Genes: fig|573235.3.peg.4383

8. 2 amino 4 hydroxy 6 hydroxymethyl 7 8 dihydropteridine 4 aminobenzoate 2 amino 4 hydroxydihydropteridine 6 methenyltransferase, EC 2.5.1.15
   ABEE + 6-hydroxymethyl dihydropterin <-> H2O + Dihydropteroate  (cytosol_0)
   Genes: fig|573235.3.peg.4383

9. GTP 8 9 hydrolase, EC 3.5.4.16
   H2O + GTP -> Formamidopyrimidine nucleoside triphosphate  (cytosol_0)
   Genes: (fig|573235.3.peg.3133) or (fig|573235.3.peg.5064)

10. formamidopyrimidine nucleoside triphosphate amidohydrolase, EC 3.5.4.16
   H2O + Formamidopyrimidine nucleoside triphosphate <-> Formate + H+ + 2,5-Diaminopyrimidine nucleoside triphosphate  (cytosol_0)
   Genes: (fig|573235.3.peg.3133) or (fig|573235.3.peg.5064)

11. 2 5 Diaminopyrimidine nucleoside triphosphate mutase, EC 3.5.4.16
   2,5-Diaminopyrimidine nucleoside triphosphate <-> 2,5-Diamino-6-(5'-triphosphoryl-3',4'-trihydroxy-2'-oxopentyl)- amino-4-oxopyrimidine  (cytosol_0)
   Genes: (fig|573235.3.peg.3133) or (fig|573235.3.peg.5064)

12. 2 Amino 4 hydroxy 6 erythro 1 2 3 trihydroxypropyl dihydropteridine triphosphate hydrolase, EC 3.5.4.16
   2,5-Diamino-6-(5'-triphosphoryl-3',4'-trihydroxy-2'-oxopentyl)- amino-4-oxopyrimidine -> H2O + 7,8-Dihydroneopterin 3'-triphosphate  (cytosol_0)
   Genes: (fig|573235.3.peg.3133) or (fig|573235.3.peg.5064)

13. 2 Amino 4 hydroxy 6 erythro 1 2 3 trihydroxypropyl dihydropteridine triphosphate phosphohydrolase alkaline optimum, EC 3.1.3.1
   3 H2O + 7,8-Dihydroneopterin 3'-triphosphate -> 3 Phosphate + 3 H+ + Dihydroneopterin  (cytosol_0)
   Genes: fig|573235.3.peg.417

14. 2 amino 4 hydroxy 6 D erythro 1 2 3 trihydroxypropyl 7 8 dihydropteridine glycolaldehyde lyase, EC 4.1.2.25
   Dihydroneopterin <-> Glycolaldehyde + 6-hydroxymethyl dihydropterin  (cytosol_0)
   Genes: fig|573235.3.peg.4257

15. ATP 2 amino 4 hydroxy 6 hydroxymethyl 7 8 dihydropteridine 6 pyrophosphotransferase, EC 2.7.6.3
   ATP + 6-hydroxymethyl dihydropterin <-> AMP + H+ + 2-Amino-4-hydroxy-6-hydroxymethyl-7-8-dihydropteridinediphosphate  (cytosol_0)
   Genes: fig|573235.3.peg.147